Terpenoid backbone biosynthesis in Campylobacter fetus subsp. fetus 82-40
Subsystem of AGORA 1.03 Campylobacter fetus subsp. fetus 82-40, a genome-scale metabolic model of Campylobacter fetus subsp. fetus 82-40. It holds 14 reactions and 7 genes.

- Glyceraldehyde 3-phosphate + proton + pyruvate → carbon dioxide + 1-deoxy-D-xylulose 5-phosphate in the cytosol. 1-deoxy-D-xylulose 5-phosphate synthase (EC 2.2.1.7), encoded by 360106.5.peg.255.
- 1-deoxy-D-xylulose 5-phosphate + proton + Nicotinamide adenine dinucleotide phosphate - reduced ⇌ 2-C-methyl-D-erythritol 4-phosphate + Nicotinamide adenine dinucleotide phosphate in the cytosol. 1-deoxy-D-xylulose reductoisomerase, reversible, encoded by g.1066.peg.49.
- 2-C-methyl-D-erythritol 4-phosphate + CTP + proton → 4-(cytidine 5-diphospho)-2-C-methyl-D-erythritol + Diphosphate in the cytosol. 2-C-methyl-D-erythritol 4-phosphate cytidylyltransferase (EC 2.7.7.60), encoded by g.1066.peg.1343.
- 4-(cytidine 5-diphospho)-2-C-methyl-D-erythritol + ATP → 2-phospho-4-(cytidine 5-diphospho)-2-C-methyl-D-erythritol + ADP + proton in the cytosol. 4-(cytidine 5-diphospho)-2-C-methyl-D-erythritol kinase (EC 2.7.1.148), encoded by g.1066.peg.1716.
- 2-phospho-4-(cytidine 5-diphospho)-2-C-methyl-D-erythritol → 2-C-methyl-D-erythritol 2,4-cyclodiphosphate + CMP in the cytosol. 2-C-methyl-D-erythritol 2,4-cyclodiphosphate synthase (EC 4.6.1.12), encoded by g.1066.peg.1343.
- 2-C-methyl-D-erythritol 2,4-cyclodiphosphate + Nicotinamide adenine dinucleotide - reduced → 1-hydroxy-2-methyl-2-(E)-butenyl 4-diphosphate + Water + Nicotinamide adenine dinucleotide in the cytosol. 2C-methyl-D-erythritol 2,4 cyclodiphosphate dehydratase, encoded by g.1066.peg.1767.
- 1-hydroxy-2-methyl-2-(E)-butenyl 4-diphosphate + proton + Nicotinamide adenine dinucleotide - reduced → Dimethylallyl diphosphate + Water + Nicotinamide adenine dinucleotide in the cytosol. 1-hydroxy-2-methyl-2-(E)-butenyl 4-diphosphate reductase (dmpp) (EC 1.17.1.2), encoded by g.1066.peg.357.
- 1-hydroxy-2-methyl-2-(E)-butenyl 4-diphosphate + proton + Nicotinamide adenine dinucleotide phosphate - reduced ⇌ Dimethylallyl diphosphate + Water + Nicotinamide adenine dinucleotide phosphate in the cytosol. 4-hydroxy-3-methylbut-2-enyl diphosphate reductase (NADP), reversible, encoded by g.1066.peg.357.
- 1-hydroxy-2-methyl-2-(E)-butenyl 4-diphosphate + proton + Nicotinamide adenine dinucleotide - reduced → Water + Isopentenyl diphosphate + Nicotinamide adenine dinucleotide in the cytosol. 1-hydroxy-2-methyl-2-(E)-butenyl 4-diphosphate reductase (ipdp) (EC 1.17.1.2), encoded by g.1066.peg.357.
- 2-trans,6-trans,10-trans-geranylgeranyl diphosphate(3-) + Isopentenyl diphosphate → all-trans-Pentaprenyl diphosphate + Diphosphate in the cytosol. geranylgeranyltranstransferase (EC 2.5.1.81), encoded by g.1066.peg.1226.
- Isopentenyl diphosphate + all-trans-Pentaprenyl diphosphate → all-trans-Hexaprenyl diphosphate + Diphosphate in the cytosol. trans-pentaprenyltranstransferase (EC 2.5.1.-), encoded by g.1066.peg.1226.
- all-trans-Hexaprenyl diphosphate + Isopentenyl diphosphate → all-trans-Heptaprenyl diphosphate + Diphosphate in the cytosol. trans-hexaprenyltranstransferase (EC 2.5.1.-), encoded by g.1066.peg.1226.
- all-trans-Heptaprenyl diphosphate + Isopentenyl diphosphate → all-trans-Octaprenyl diphosphate + Diphosphate in the cytosol. all-trans-Heptaprenyltransferase, encoded by g.1066.peg.1226.
- 1-hydroxy-2-methyl-2-(E)-butenyl 4-diphosphate + proton + Nicotinamide adenine dinucleotide phosphate - reduced → Water + Isopentenyl diphosphate + Nicotinamide adenine dinucleotide phosphate in the cytosol. isopentenyl-diphosphateNAD(P)+ oxidoreductase, encoded by g.1066.peg.357.